# Cardiolipin Biosynthesis CL(10:0/14:0/16:0/24:1(9Z)) (SMP0003293, PW004091)

Organism: Saccharomyces cerevisiae
Category: Metabolite Pathway / Metabolic

## Reactions
1. Hydrogen Ion + Glycerone phosphate + NADPH => NADP + Glycerol 3-phosphate
2. (2E)-Hexadecenoyl-CoA + Glycerol 3-phosphate => Coenzyme A + 1-palmitoylglycerol 3-phosphate; catalyst: Glycerol-3-phosphate O-acyltransferase (GPT2, SCT1)
3. Palmityl-CoA + 1-palmitoylglycerol 3-phosphate => Coenzyme A + PA(10:0/14:0); catalyst: oleoyl-CoA: lysophosphatidate acyltransferase (LOA1, ALE1, TGL4, SLC1, TGL5)
4. Transport: PA(10:0/14:0) [Mitochondrial Outer Membrane] => PA(10:0/14:0) [Inner Membrane]; transporter: Ups1/Mdm35p heterodimer (UPS1, MDM35)
5. Transport: PA(10:0/14:0) [Endoplasmic Reticulum] => PA(10:0/14:0) [Mitochondrial Outer Membrane]; transporter: ERMES COMPLEX (MMM1, MDM12, MDM10, MDM34)
6. PA(10:0/14:0) + Cytidine triphosphate + Hydrogen Ion => CDP-DG(10:0/14:0) + Pyrophosphate; catalyst: Phosphatidate cytidylyltransferase (CDS1, TAM41); EC 2.7.7.41
7. CDP-DG(10:0/14:0) + Glycerol 3-phosphate => Cytidine monophosphate + PGP(16:0/16:0) + Hydrogen Ion; catalyst: CDP-diacylglycerol--glycerol-3-phosphate 3-phosphatidyltransferase (PGS1); EC 2.7.8.5
8. Water + PGP(16:0/16:0) => PG(16:0/16:0) + Phosphate; catalyst: Phosphatidylglycerophosphatase GEP4, mitochondrial (GEP4); EC 3.1.3.27
9. PG(16:0/16:0) + CDP-DG(16:0/24:1(9Z)) => Cytidine monophosphate + CL(10:0/14:0/16:0/24:1(9Z)) + Hydrogen Ion; catalyst: Cardiolipin synthase (CMP-forming) (CRD1); EC 2.7.8.41
10. CL(10:0/14:0/16:0/24:1(9Z)) => CL(10:0/14:0/16:0/24:1(9Z)) (the change is not specified)
11. CL(10:0/14:0/16:0/24:1(9Z)) => 1-MLCL(0:0/10:0/14:0/16:0); catalyst: lipase Cldp1 (CENPK1137D_3078)
12. 1-MLCL(0:0/10:0/14:0/16:0) => 2-MLCL(10:0/14:0/16:0/0:0)
13. 2-MLCL(10:0/14:0/16:0/0:0) => 2-MLCL(10:0/14:0/16:0/0:0) (the change is not specified)
14. 2-MLCL(10:0/14:0/16:0/0:0) => CL(10:0/14:0/16:0/24:1(9Z)); catalyst: transacylase Taz1p (CENPK1137D_1833)

## Proteins
Glycerol-3-phosphate O-acyltransferase 2 (GPT2, P36148); Glycerol-3-phosphate O-acyltransferase 1 (SCT1, P32784); acyl-CoA:lyso-phospholipid acyltransferase (ALE1, Q08548); Probable 1-acyl-sn-glycerol-3-phosphate acyltransferase (SLC1, P33333); Lipase 4 (TGL4, P36165); Lysophosphatidic acid:oleoyl-CoA acyltransferase 1 (LOA1, Q06508); Lipase 5 (TGL5, Q12043); CDP-diacylglycerol--glycerol-3-phosphate 3-phosphatidyltransferase (PGS1, P25578); Phosphatidate cytidylyltransferase, mitochondrial (TAM41, P53230); Phosphatidylglycerophosphatase GEP4, mitochondrial (GEP4, P38812); Protein UPS1, mitochondrial (UPS1, Q05776); Mitochondrial distribution and morphology protein 34 (MDM34, P53083); Phosphatidate cytidylyltransferase (CDS1, P38221); Mitochondrial distribution and morphology protein 35 (MDM35, O60200); Maintenance of mitochondrial morphology protein 1 (MMM1, P41800); Mitochondrial distribution and morphology protein 10 (MDM10, P18409); Mitochondrial distribution and morphology protein 12 (MDM12, Q92328); Cardiolipin synthase (CMP-forming) (CRD1, Q07560); lipase Cldp1 (CENPK1137D_3078, N1P9W4); transacylase Taz1p (CENPK1137D_1833, N1NWI7)

## Metabolites
(2E)-Hexadecenoyl-CoA; 1-MLCL(0:0/10:0/14:0/16:0); 1-palmitoylglycerol 3-phosphate; 2-MLCL(10:0/14:0/16:0/0:0); CDP-DG(10:0/14:0); CDP-DG(16:0/24:1(9Z)); CL(10:0/14:0/16:0/24:1(9Z)); Coenzyme A; Cytidine monophosphate; Cytidine triphosphate; Glycerol 3-phosphate; Glycerone phosphate; Hydrogen Ion; NADP; NADPH; PA(10:0/14:0); PG(16:0/16:0); PGP(16:0/16:0); Palmityl-CoA; Phosphate; Pyrophosphate; Water

## Summary
The biosynthesis of cardiolipin (CL) begins in the endoplasmic reticulum. Glycerone phosphate interacts with an NADPH resulting in the release of NADP and glycerol 3-phosphate. Glycerol 3-phosphate reacts with glycerol-3-phosphate O-acyltransferase resulting in the release of 1-acyl-sn-glycerol 3-phosphate (lysophosphatidic acid or LysoPA). The resulting compound reacts with an acyl-CoA via lysophosphatidate acyltransferase, resulting in the release of a phosphatidic acid (PA or 1,2-diacyl-sn-glycerol 3-phosphate). Phosphatidic acid is transported to the mitochondrial outer membrane. Once in, it gets transported into the mitochondrial inner membrane. The phosphatidic acid reacts with cytidine triphosphate through a phosphatidate cytidyltransferase resulting in the release of a CDP-diacylglycerol (CDP-DG). The resulting compound reacts with a glycerol 3-phosphate through a CDP-diacylglycerol-glycerol-3-phosphate 3-phosphatidyltransferase resulting in the release of cytidine monophosphate and phosphatidylglycerophosphate (PGP). PGP reacts with phosphatidylglycerophosphatase GEP4 resulting in the release of phosphatidylglycerol (PG). PG reacts with a CDP-DG through a cardiolipin synthase resulting in the release of CL and cytidine monophosphate. Cardiolipin remodelling begins with the removal of an acyl chain to form 1-monolysocardiolipin (1-MLCL) via the lipase Cld1p. This is followed by the enzyme Taz1p transferring an acyl chain from a phospholipid (e.g. phosphatidylcholine) to reform cardiolipin.

## References
PMID 8196651, PMID 7961476, PMID 15210723, PMID 7476212, PMID 8789261, PMID 9169874, PMID 11544256, PMID 8196765, PMID 24374639, PMID 7608137, PMID 1332308, PMID 8972579, PMID 8203164